One subsystem of AGORA2 Streptococcus pneumoniae CDC1873 00, a genome-scale metabolic model of Streptococcus pneumoniae CDC1873 00, version 2.01: 11 reactions and 12 genes.

1. 3-deoxy-D-arabino-heptulosonate 7-phosphate synthetase, EC 4.1.2.15
   D-Erythrose 4-phosphate + H2O + Phosphoenolpyruvate => 2-Dehydro-3-deoxy-D-arabino-heptonate 7-phosphate + phosphate  (cytosol)
   Genes: unknown gene and (SP187300_RS14780 or SP187300_RS14775) and unknown gene

2. 3-dehydroquinate synthase, EC 4.2.3.4
   2-Dehydro-3-deoxy-D-arabino-heptonate 7-phosphate => 3-Dehydroquinate + phosphate  (cytosol)
   Genes: SP187300_RS13415

3. 3-dehydroquinate dehydratase, irreversible, EC 4.2.1.10
   3-Dehydroquinate => 3-Dehydroshikimate + H2O  (cytosol)
   Genes: SP187300_RS13425

4. shikimate dehydrogenase, EC 1.1.1.25
   3-Dehydroshikimate + H+ + NADPH <=> NADP+ + Shikimate  (cytosol)
   Genes: SP187300_RS13420

5. shikimate kinase, EC 2.7.1.71
   ATP + Shikimate => ADP + H+ + Shikimate 5-phosphate  (cytosol)
   Genes: 453362.4.1965_1.peg

6. 3-phosphoshikimate 1-carboxyvinyltransferase, EC 2.5.1.19
   Phosphoenolpyruvate + Shikimate 5-phosphate <=> 5-O-(1-Carboxyvinyl)-3-phosphoshikimate + phosphate  (cytosol)
   Genes: 453362.4.1966_6.peg

7. chorismate synthase, EC 4.2.3.5
   5-O-(1-Carboxyvinyl)-3-phosphoshikimate => chorismate + phosphate  (cytosol)
   Genes: 453362.4.1969_9.peg

8. chorismate mutase, EC 5.4.99.5
   chorismate => Prephenate  (cytosol)
   Genes: 453362.4.1898_10.peg

9. L-arogenate:2-oxoglutarate aminotransferase, EC 2.6.1.57
   L-Arogenate + Oxaloacetate <=> L-aspartate + Prephenate  (cytosol)
   Genes: 453362.4.1008_21.peg or 453362.4.1091_18.peg

10. prephenate dehydratase, EC 4.2.1.51
   H+ + Prephenate => CO2 + H2O + keto-phenylpyruvate  (cytosol)
   Genes: 453362.4.1964_13.peg

11. Phenylalanine Transaminase, EC 2.6.1.1, 2.6.1.42, 2.6.1.5, 2.6.1.57, 2.6.1.58, 2.6.1.9
   2-Oxoglutarate + L-phenylalanine <=> L-glutamate + keto-phenylpyruvate  (cytosol)
   Genes: 453362.4.1008_21.peg or 453362.4.1091_18.peg

Genes: 453362.4.1898_10.peg, 453362.4.1969_9.peg, SP187300_RS14780, SP187300_RS14775, SP187300_RS13415, SP187300_RS13425, 453362.4.1008_21.peg, 453362.4.1091_18.peg, 453362.4.1964_13.peg, 453362.4.1966_6.peg, SP187300_RS13420, 453362.4.1965_1.peg

Subsystem: Phenylalanine metabolism